Ascorbate and aldarate metabolism in Thermocrinis albus (strain DSM 14484 / JCM 11386 / HI 11/12)
Subsystem of Path2Models BMID000000140281, a genome-scale metabolic model of Thermocrinis albus (strain DSM 14484 / JCM 11386 / HI 11/12). It holds 1 reaction and 2 genes.
The model assigns no subsystems; reactions are grouped by the KEGG pathway of their KEGG reaction, so a group may be only a fragment of its pathway. Arrows are two-way because the pipeline did not curate directions.

1. UDP-glucose:NAD+ 6-oxidoreductase, EC 1.1.1.22
   H2O + UDP-D-glucose(2-) + 2 NAD(+) <-> 3 H(+) + 2 NADH(2-) + UDP-alpha-D-glucuronate(3-)  (intracellular)
   Genes: Thal_1243 or MetaCyc_GHKY_1284_MONOMER
   KEGG R00286